Purine catabolism in Staphylococcus epidermidis VCU045
Subsystem of AGORA2 Staphylococcus epidermidis VCU045, a genome-scale metabolic model of Staphylococcus epidermidis VCU045, version 2.01. It holds 13 reactions and 15 genes.

- 5-amino-1-(5-phospho-D-ribosyl)imidazole-4-carboxylate + H+ => 5-amino-1-(5-phospho-D-ribosyl)imidazole + CO2 in the cytosol. 5aizc decarboxylase (EC 4.1.1.21), encoded by (SEVCU045_RS05025 and SEVCU045_RS05030) or SEVCU045_RS05025 or SEVCU045_RS05030.
- 5-Hydroxyisourate + H2O <=> 5-Hydroxy-2-oxo-4-ureido-2,5-dihydro-1H-imidazole-5-carboxylate + H+ in the cytosol. 5-Hydroxyisourate amidohydrolase, encoded by EQW00_RS08235 [WP_001830129.1] or SEVCU045_RS07040.
- Adenosine + H2O => Adenine + D-ribose in the cytosol. adenosine hydrolase (EC 3.2.2.8), encoded by SEVCU045_RS05065.
- 2-deoxyadenosine + phosphate <=> 2-Deoxy-D-ribose 1-phosphate + Adenine in the cytosol. Purine-Nucleoside Phosphorylase (Deoxyadenosine) (EC 2.4.2.1), encoded by SEVCU045_RS01195 or WP_002440540.1.
- Deoxyguanosine + phosphate <=> 2-Deoxy-D-ribose 1-phosphate + Guanine in the cytosol. Purine-Nucleoside Phosphorylase (Deoxyguanosine) (EC 2.4.2.1, 2.4.2.4), encoded by SEVCU045_RS01195 or WP_002440540.1.
- Deoxyinosine + phosphate <=> 2-Deoxy-D-ribose 1-phosphate + Hypoxanthine in the cytosol. Purine-Nucleoside Phosphorylase (Deoxyinosine) (EC 2.4.2.1, 2.4.2.4), encoded by SEVCU045_RS01195 or WP_002440540.1.
- Inosine + phosphate <=> Hypoxanthine + alpha-D-Ribose 1-phosphate in the cytosol. Purine-Nucleoside Phosphorylase (Inosine) (EC 2.4.2.1, 2.4.2.15), encoded by SEVCU045_RS01195 or WP_002440540.1.
- Nebularine + phosphate <=> Purine + alpha-D-Ribose 1-phosphate in the cytosol. Purine nucleoside:orthophosphate ribosyltransferase, encoded by WP_002440540.1.
- Guanosine + phosphate <=> Guanine + alpha-D-Ribose 1-phosphate in the cytosol. Purine-Nucleoside Phosphorylase (Guanosine) (EC 2.4.2.1, 2.4.2.15), encoded by SEVCU045_RS01195 or WP_002440540.1.
- phosphate + Urate-3-ribonucleoside <=> alpha-D-Ribose 1-phosphate + Urate in the cytosol. Urate-3-ribonucleoside:orthophosphate D-ribosyltransferase, encoded by WP_002440546.1 or SEVCU045_RS01205.
- allantoate + H2O <=> (-)-Ureidoglycolate + Urea in the cytosol. Allantoate amidinohydrolase (EC 3.5.3.4), encoded by hutG [WP_001831441.1].
- 5-Phospho-alpha-D-ribose 1-diphosphate + Xanthine => Diphosphate + Xanthosine 5-phosphate in the cytosol. xanthine phosphoribosyltransferase (EC 2.4.2.22, 2.4.2.8), encoded by 904321.3.1018.peg.
- Diphosphate + Xanthosine 5-phosphate <=> 5-Phospho-alpha-D-ribose 1-diphosphate + Xanthine in the cytosol. Xanthine phosphoribosyltransferase, reversible (EC 2.4.2.22, 2.4.2.8), encoded by (hpt [WP_001832216.1] or SEVCU045_RS10025) or (xpt [WP_001829410.1] or SEVCU045_RS06540).